One subsystem of Gut microbiome atlas model msp_1293, a genome-scale metabolic model of Clostridiales bacterium UBA643 (metagenomic species pangenome msp_1293): 16 reactions.
The model file names no subsystems; reactions are grouped by the subsystem or pathway that their identifiers have in BiGG, VMH, KEGG or MetaCyc, so a group may be only a fragment of its pathway.

1. L-Tyrosine:tRNA(Tyr) ligase (AMP-forming), EC 6.1.1.1
   ATP + H+ + L-Tyrosine + tRNA(Tyr) → PPi + AMP + L-Tyrosyl-tRNA(Tyr)  (cytosol)

2. L-Alanine:tRNA(Ala) ligase (AMP-forming), EC 6.1.1.7
   ATP + L-Alanine + H+ + tRNA(Ala) → PPi + AMP + L-Alanyl-tRNA  (cytosol)

3. L-Arginine:tRNA(Arg) ligase (AMP-forming), EC 6.1.1.19
   ATP + L-Arginine + H+ + tRNA(Arg) → PPi + AMP + L-Arginyl-tRNA  (cytosol)

4. L-Asparagine:tRNA(Asn) ligase (AMP-forming), EC 6.1.1.22
   ATP + H+ + L-Asparagine + tRNA(Asn) → PPi + AMP + Asn-tRNA(Asn)  (cytosol)

5. L-Cysteine:tRNA(Cys) ligase (AMP-forming), EC 6.1.1.16
   ATP + H+ + L-Cysteine + tRNA(Cys) → PPi + AMP + L-Cysteinyl-tRNA(Cys)  (cytosol)

6. L-Glutamine:tRNA(Gln) ligase (AMP-forming), EC 6.1.1.18
   ATP + L-Glutamine + H+ + tRNA(Gln) → PPi + AMP + Gln-tRNA(Gln)  (cytosol)

7. Glycine:tRNA(Gly) ligase (AMP-forming), EC 6.1.1.14
   ATP + Glycine + H+ + tRNA(Gly) → PPi + AMP + Glycyl-tRNA(Gly)  (cytosol)

8. L-Histidine:tRNA(His) ligase (AMP-forming), EC 6.1.1.21
   ATP + H+ + L-Histidine + tRNA(His) → PPi + AMP + L-Histidyl-tRNA(His)  (cytosol)

9. L-Isoleucine:tRNA(Ile) ligase (AMP-forming), EC 6.1.1.5
   ATP + H+ + L-Isoleucine + tRNA(Ile) → PPi + AMP + L-Isoleucyl-tRNA(Ile)  (cytosol)

10. L-Leucine:tRNA(Leu) ligase (AMP-forming), EC 6.1.1.4
   ATP + H+ + L-Leucine + tRNA(Leu) → PPi + AMP + L-Leucyl-tRNA  (cytosol)

11. L-Methionine:tRNAMet ligase (AMP-forming), EC 6.1.1.10
   ATP + L-Methionine + H+ + tRNA(Met) → PPi + AMP + L-Methionyl-tRNA  (cytosol)

12. L-Phenylalanine:tRNA(Ala) ligase (AMP-forming), EC 6.1.1.20
   ATP + L-Phenylalanine + H+ + tRNA(Phe) → PPi + AMP + L-Phenylalanyl-tRNA(Phe)  (cytosol)

13. L-Proline:tRNA(Pro) ligase (AMP-forming), EC 6.1.1.15
   ATP + H+ + L-Proline + tRNA(Pro) → PPi + AMP + L-Prolyl-tRNA(Pro)  (cytosol)

14. L-Threonine:tRNA(Thr) ligase (AMP-forming), EC 6.1.1.3
   ATP + L-Threonine + tRNA(Thr) → PPi + AMP + L-Threonyl-tRNA(Thr)  (cytosol)

15. L-Valine:tRNAVal ligase (AMP-forming), EC 6.1.1.9
   ATP + H+ + L-Valine + tRNA(Val) → PPi + AMP + L-Valyl-tRNA(Val)  (cytosol)

16. L-Aspartate:tRNA(Asp) ligase (AMP-forming), EC 6.1.1.12, 6.1.1.23
   ATP + L-Aspartate + H+ + tRNA(Asp) → PPi + AMP + L-Aspartyl-tRNA(Asp)  (cytosol)

Subsystem: Aminoacyl-tRNA biosynthesis